Purine metabolism - Bacillus sp. RZ2MS9
KEGG pathway bacr00230
Organism: Bacillus sp. RZ2MS9 (Prokaryotes > Bacteria > Bacilli > Bacillus)
Derived from the reference map by orthology, which does not show that the pathway is active here.
Only part of this genome's gene assignments is listed here.
Class: Metabolism > Nucleotide metabolism

## De novo purine biosynthesis, PRPP + glutamine => IMP (module M00048, complete in this genome)
1. 5-Phospho-alpha-D-ribose 1-diphosphate + L-Glutamine => 5-Phosphoribosylamine. 5-Phosphoribosylamine + Diphosphate + L-Glutamate <=> L-Glutamine + 5-Phospho-alpha-D-ribose 1-diphosphate + H2O (R01072, EC 2.4.2.14). Catalysed by amidophosphoribosyltransferase: purF (BHV55_01735).
2. 5-Phosphoribosylamine => 5'-Phosphoribosylglycinamide. Reaction R04144.
3. 5'-Phosphoribosylglycinamide => 5'-Phosphoribosyl-N-formylglycinamide. Reaction R04325 or R06974.
4. 5'-Phosphoribosyl-N-formylglycinamide => 2-(Formamido)-N1-(5'-phosphoribosyl)acetamidine. ATP + 5'-Phosphoribosyl-N-formylglycinamide + L-Glutamine + H2O <=> ADP + Orthophosphate + 2-(Formamido)-N1-(5'-phosphoribosyl)acetamidine + L-Glutamate (R04463, EC 6.3.5.3). Catalysed by phosphoribosylformylglycinamidine synthase subunit PurS: purS (BHV55_01720); phosphoribosylformylglycinamidine synthase subunit PurQ / glutaminase: purQ (BHV55_01725); phosphoribosylformylglycinamidine synthase subunit PurL: purL (BHV55_01730).
5. 2-(Formamido)-N1-(5'-phosphoribosyl)acetamidine => Aminoimidazole ribotide. ATP + 2-(Formamido)-N1-(5'-phosphoribosyl)acetamidine <=> ADP + Orthophosphate + Aminoimidazole ribotide (R04208, EC 6.3.3.1). Catalysed by phosphoribosylformylglycinamidine cyclo-ligase: purM (BHV55_01740).
6. Aminoimidazole ribotide => 5-Carboxyamino-1-(5-phospho-D-ribosyl)imidazole. ATP + Aminoimidazole ribotide + HCO3- <=> ADP + Orthophosphate + 5-Carboxyamino-1-(5-phospho-D-ribosyl)imidazole (R07404, EC 6.3.4.18). Catalysed by 5-(carboxyamino)imidazole ribonucleotide synthase: purK (BHV55_01705).
7. 5-Carboxyamino-1-(5-phospho-D-ribosyl)imidazole <=> 1-(5-Phospho-D-ribosyl)-5-amino-4-imidazolecarboxylate. Reaction R07405.
8. 1-(5-Phospho-D-ribosyl)-5-amino-4-imidazolecarboxylate <=> 1-(5'-Phosphoribosyl)-5-amino-4-(N-succinocarboxamide)-imidazole. Reaction R04591.
9. 1-(5'-Phosphoribosyl)-5-amino-4-(N-succinocarboxamide)-imidazole <=> 1-(5'-Phosphoribosyl)-5-amino-4-imidazolecarboxamide. 1-(5'-Phosphoribosyl)-5-amino-4-(N-succinocarboxamide)-imidazole <=> Fumarate + 1-(5'-Phosphoribosyl)-5-amino-4-imidazolecarboxamide (R04559, EC 4.3.2.2). Catalysed by adenylosuccinate lyase: purB (BHV55_01710).
10. 1-(5'-Phosphoribosyl)-5-amino-4-imidazolecarboxamide => 1-(5'-Phosphoribosyl)-5-formamido-4-imidazolecarboxamide. 10-Formyltetrahydrofolate + 1-(5'-Phosphoribosyl)-5-amino-4-imidazolecarboxamide <=> Tetrahydrofolate + 1-(5'-Phosphoribosyl)-5-formamido-4-imidazolecarboxamide (R04560, EC 2.1.2.3). Catalysed by phosphoribosylaminoimidazolecarboxamide formyltransferase / IMP cyclohydrolase: purH (BHV55_01750).
11. 1-(5'-Phosphoribosyl)-5-formamido-4-imidazolecarboxamide <=> IMP. IMP + H2O <=> 1-(5'-Phosphoribosyl)-5-formamido-4-imidazolecarboxamide (R01127, EC 3.5.4.10). Catalysed by phosphoribosylaminoimidazolecarboxamide formyltransferase / IMP cyclohydrolase: purH.

## Adenine ribonucleotide biosynthesis, IMP => ADP,ATP (module M00049, complete in this genome)
1. IMP => N6-(1,2-Dicarboxyethyl)-AMP. Reaction R01135.
2. N6-(1,2-Dicarboxyethyl)-AMP => AMP. N6-(1,2-Dicarboxyethyl)-AMP <=> Fumarate + AMP (R01083, EC 4.3.2.2). Catalysed by adenylosuccinate lyase: purB.
3. AMP <=> ADP. Reaction R00127 or R00333.
4. ADP <=> ATP. ATP + NDP <=> ADP + Nucleoside triphosphate (R00331, EC 2.7.4.6). Catalysed by nucleoside-diphosphate kinase: ndk (BHV55_07985).

## Guanine ribonucleotide biosynthesis, IMP => GDP,GTP (module M00050, partly present)
1. IMP => Xanthosine 5'-phosphate. Reaction R01130.
2. Xanthosine 5'-phosphate => GMP. ATP + Xanthosine 5'-phosphate + Ammonia <=> AMP + Diphosphate + GMP (R01230, EC 6.3.5.2). Catalysed by GMP synthase (glutamine-hydrolysing): guaA (BHV55_01520). Alternatively: ATP + Xanthosine 5'-phosphate + L-Glutamine + H2O <=> AMP + Diphosphate + GMP + L-Glutamate (R01231, EC 6.3.5.2). Catalysed by GMP synthase (glutamine-hydrolysing): guaA.
3. GMP <=> GDP. Reaction R00332.
4. GDP <=> GTP. ATP + GDP <=> ADP + GTP (R00330, EC 2.7.4.6). Catalysed by nucleoside-diphosphate kinase: ndk.

## Further reactions
* Inosine <=> Hypoxanthine. Inosine + Orthophosphate <=> Hypoxanthine + alpha-D-Ribose 1-phosphate (R01863, EC 2.4.2.1). Catalysed by purine-nucleoside phosphorylase: deoD (BHV55_07725).
* Guanosine <=> Guanine. Guanosine + Orthophosphate <=> Guanine + alpha-D-Ribose 1-phosphate (R02147, EC 2.4.2.1). Catalysed by purine-nucleoside phosphorylase: deoD.
* Adenine => Hypoxanthine. Adenine + H2O <=> Hypoxanthine + Ammonia (R01244, EC 3.5.4.2). Catalysed by adenine deaminase: BHV55_14975.
* Hypoxanthine => IMP. IMP + Diphosphate <=> Hypoxanthine + 5-Phospho-alpha-D-ribose 1-diphosphate (R01132, EC 2.4.2.8). Catalysed by hypoxanthine phosphoribosyltransferase: hpt (BHV55_00365), hpt (BHV55_24045).
* Adenine <=> Deoxyadenosine. Deoxyadenosine + Orthophosphate <=> Adenine + 2-Deoxy-D-ribose 1-phosphate (R02557, EC 2.4.2.1). Catalysed by purine-nucleoside phosphorylase: deoD.
* dADP <=> dATP. ATP + dADP <=> ADP + dATP (R01137, EC 2.7.4.6). Catalysed by nucleoside-diphosphate kinase: ndk.
* Deoxyinosine <=> Hypoxanthine. Deoxyinosine + Orthophosphate <=> Hypoxanthine + 2-Deoxy-D-ribose 1-phosphate (R02748, EC 2.4.2.1). Catalysed by purine-nucleoside phosphorylase: deoD.
* Adenosine <=> Adenine. Adenosine + Orthophosphate <=> Adenine + alpha-D-Ribose 1-phosphate (R01561, EC 2.4.2.1). Catalysed by purine-nucleoside phosphorylase: deoD.
* Xanthine => Xanthosine 5'-phosphate. Xanthosine 5'-phosphate + Diphosphate <=> Xanthine + 5-Phospho-alpha-D-ribose 1-diphosphate (R02142, EC 2.4.2.8). Catalysed by hypoxanthine phosphoribosyltransferase: hpt.
* Xanthosine <=> Xanthine. Xanthosine + Orthophosphate <=> Xanthine + alpha-D-Ribose 1-phosphate (R02297, EC 2.4.2.1). Catalysed by purine-nucleoside phosphorylase: deoD.
* Urea => HCO3- + Ammonia. Urea + 2 H2O <=> HCO3- + 2 Ammonia (R13420, EC 3.5.1.5). Catalysed by urease subunit alpha: ureC (BHV55_18075).
* GMP => IMP. IMP + Ammonia + NADP+ <=> GMP + NADPH + H+ (R01134, EC 1.7.1.7). Catalysed by GMP reductase: guaC (BHV55_27150).
* Guanine => GMP. GMP + Diphosphate <=> Guanine + 5-Phospho-alpha-D-ribose 1-diphosphate (R01229, EC 2.4.2.8). Catalysed by hypoxanthine phosphoribosyltransferase: hpt.
* dGDP <=> dGTP. ATP + dGDP <=> ADP + dGTP (R01857, EC 2.7.4.6). Catalysed by nucleoside-diphosphate kinase: ndk.
* N6-Succino-2-amino-2'-deoxyadenylate => dZMP. N6-Succino-2-amino-2'-deoxyadenylate <=> dZMP + Fumarate (R12851, EC 4.3.2.2). Catalysed by adenylosuccinate lyase: purB.
* dZDP => dZTP. dZDP + ATP <=> dZTP + ADP (R12853, EC 2.7.4.6). Catalysed by nucleoside-diphosphate kinase: ndk.
* Deoxyguanosine <=> Guanine. Deoxyguanosine + Orthophosphate <=> Guanine + 2-Deoxy-D-ribose 1-phosphate (R01969, EC 2.4.2.1). Catalysed by purine-nucleoside phosphorylase: deoD.
* GTP => Guanosine 3'-diphosphate 5'-triphosphate. ATP + GTP <=> AMP + Guanosine 3'-diphosphate 5'-triphosphate (R00429, EC 2.7.6.5). Catalysed by GTP diphosphokinase / guanosine-3',5'-bis(diphosphate) 3'-diphosphatase: relA (BHV55_22080).
* Guanosine 3',5'-bis(diphosphate) <=> GDP. Guanosine 3',5'-bis(diphosphate) + H2O <=> GDP + Diphosphate (R00336, EC 3.1.7.2). Catalysed by GTP diphosphokinase / guanosine-3',5'-bis(diphosphate) 3'-diphosphatase: relA.
* IDP <=> ITP. ATP + IDP <=> ADP + ITP (R00722, EC 2.7.4.6). Catalysed by nucleoside-diphosphate kinase: ndk.
* alpha-D-Ribose 1-phosphate <=> D-Ribose 5-phosphate (R01057, EC 5.4.2.7). Catalysed by phosphopentomutase: deoB (BHV55_20505).
* dIDP <=> dITP. ATP + dIDP <=> ADP + dITP (R03530, EC 2.7.4.6). Catalysed by nucleoside-diphosphate kinase: ndk.
* Sulfate => Adenylyl sulfate. ATP + Sulfate <=> Diphosphate + Adenylyl sulfate (R00529, EC 2.7.7.4). Catalysed by sulfate adenylyltransferase: sat (BHV55_07525).
* Adenylyl sulfate => 3'-Phosphoadenylyl sulfate. ATP + Adenylyl sulfate <=> ADP + 3'-Phosphoadenylyl sulfate (R00509, EC 2.7.1.25). Catalysed by adenylylsulfate kinase: cysC (BHV55_07530).

## Modules complete in this genome
* De novo purine biosynthesis, PRPP + glutamine => IMP (M00048)
* Adenine ribonucleotide biosynthesis, IMP => ADP,ATP (M00049)
